*Transport, Peroxisomal in an organism or community that the file does not name
Subsystem of iIS312_Trypomastigote (SBRG/bigg_models_data), a genome-scale metabolic model of an organism or community that the file does not name. It holds 12 reactions.

- L Ornithine [glycosome] ⇌ L Ornithine [cytosol]. orn-L transport, no gene assigned.
- L Arginine [cytosol] ⇌ L Arginine [glycosome]. arginine transport, no gene assigned.
- Glycerol 3-phosphate [cytosol] ⇌ Glycerol 3-phosphate [glycosome]. glycerol-3-phosphate transport, glycosomal, no gene assigned.
- Reduced glutathione [cytosol] ⇌ Reduced glutathione [glycosome]. gthrd transport, no gene assigned.
- Oxaloacetate [glycosome] ⇌ Oxaloacetate [cytosol]. oxaloacetate transport, glycosomal, no gene assigned.
- L Asparagine [cytosol] ⇌ L Asparagine [glycosome]. L-asparagine transport glycosome, no gene assigned.
- Oxidized glutathione [cytosol] ⇌ Oxidized glutathione [glycosome]. gthox transport, no gene assigned.
- L Ribulose [cytosol] ⇌ L Ribulose [glycosome]. L-ribulose transport glycosomal, no gene assigned.
- L Ribulose 5 phosphate [cytosol] ⇌ L Ribulose 5 phosphate [glycosome]. L-ribulose 5-phosphate transport glycosomal, no gene assigned.
- Hydroxymethylglutaryl CoA [glycosome] ⇌ Hydroxymethylglutaryl CoA [cytosol]. Hydroxymethylglutaryl-CoA reversible glycosomal transport, no gene assigned.
- UDPglucose [cytosol] ⇌ UDPglucose [glycosome]. UDPglucose glycosome transport, no gene assigned.
- UDPgalactose [cytosol] ⇌ UDPgalactose [glycosome]. UDPgalactose glycosome transport, no gene assigned.